One subsystem of results_no_weight_file (opencobra/cobratoolbox), a genome-scale metabolic model of Escherichia coli str. K-12 substr. MG1655: 3 reactions.
The model file names no subsystems; reactions are grouped by the subsystem or pathway that their identifiers have in BiGG, VMH, KEGG or MetaCyc, so a group may be only a fragment of its pathway.

1. Dimethylallyl-diphosphate:isopentenyl-diphosphate
   dmpp + ipdp ⇌ Diphosphate + Neryl diphosphate  (cytosol)

2. Dimethylallyl-diphosphate:isopentenyl-diphosphate
   ipdp + dmpp ⇌ Diphosphate + Neryl diphosphate  (extracellular space)

3. Dimethylallyl-diphosphate:isopentenyl-diphosphate
   ipdp + dmpp ⇌ Diphosphate + Neryl diphosphate  (periplasm)

Subsystem: trichome monoterpenes biosynthesis